De Novo Triacylglycerol Biosynthesis TG(14:1(9Z)/18:1(9Z)/18:1(9Z)) (SMP0095848, PW096871)

Organism: Drosophila melanogaster
Category: Metabolite Pathway / Metabolic

Reactions and transport
1. NADH + Dihydroxyacetone phosphate + Hydrogen Ion => NAD + Glycerol 3-phosphate; enzyme: Glycerol-3-phosphate dehydrogenase [NAD(+)], cytoplasmic (Gpdh)
2. Myristoleoyl-CoA + Glycerol 3-phosphate => Coenzyme A + LPA(14:1(9Z)/0:0); enzyme: BcDNA.GH07066 (mino)
3. Transport: LPA(14:1(9Z)/0:0) [Mitochondrial Outer Membrane] => LPA(14:1(9Z)/0:0) [Endoplasmic Reticulum Membrane]
4. Oleoyl-CoA + LPA(14:1(9Z)/0:0) => Coenzyme A + PA(14:1(9Z)/18:1(9Z)); enzyme: 1-acyl-sn-glycerol-3-phosphate acyltransferase (Agpat1)
5. Water + PA(14:1(9Z)/18:1(9Z)) => DG(14:1(9Z)/18:1(9Z)/0:0) + Phosphate; enzyme: Phosphatidate phosphatase (wun)
6. Oleoyl-CoA + DG(14:1(9Z)/18:1(9Z)/0:0) => Coenzyme A + TG(14:1(9Z)/18:1(9Z)/18:1(9Z)); enzyme: O-acyltransferase (CG8112)

Linked pathways
Glycolysis via Dihydroxyacetone phosphate

Proteins
Putative phosphatidate phosphatase (wun, Q9V576); BcDNA.GH07066 (mino, Q9Y137); O-acyltransferase (CG8112, Q8MYW9); 1-acyl-sn-glycerol-3-phosphate acyltransferase (Agpat1, Q9VYJ4); Glycerol-3-phosphate dehydrogenase [NAD(+)], cytoplasmic (Gpdh, Q9VML0)

Metabolites
Coenzyme A; DG(14:1(9Z)/18:1(9Z)/0:0); Dihydroxyacetone phosphate; Glycerol 3-phosphate; Hydrogen Ion; LPA(14:1(9Z)/0:0); Myristoleoyl-CoA; NAD; NADH; Oleoyl-CoA; PA(14:1(9Z)/18:1(9Z)); Phosphate; TG(14:1(9Z)/18:1(9Z)/18:1(9Z)); Water

Summary
A triglyceride (TG, triacylglycerol, TAG, or triacylglyceride) is an ester derived from glycerol and three fatty acids. Triglycerides are the main constituents of body fat in humans and other animals, as well as vegetable fat (Wikipedia). De novo biosynthesis of triglycerides is also known as the phosphatidic acid pathway. All membrane-localized enzymes are coloured dark green in the image. First, dihydroxyacetone phosphate (or glycerone phosphate) from glycolysis is used by the cytoplasmic enzyme glycerol-3-phosphate dehydrogenase [NAD(+)] to synthesize sn-glycerol 3-phosphate. Second, the mitochondrial outer membrane enzyme glycerol-3-phosphate acyltransferase esterifies an acyl-group to the sn-1 position of sn-glycerol 3-phosphate to form 1-acyl-sn-glycerol 3-phosphate (lysophosphatidic acid or LPA). The next three steps are localized to the endoplasmic reticulum membrane. The enzyme 1-acyl-sn-glycerol-3-phosphate acyltransferase converts LPA into phosphatidic acid (1,2-diacyl-sn-glycerol 3-phosphate) by esterifying an acyl-group to the sn-2 position of the glycerol backbone. Next, phosphatidate phosphatase catalyzes the conversion of phosphatidic acid into diacylglycerol. Last, the enzyme diacylglycerol O-acyltransferase synthesizes triacylglycerol from diacylglycerol and a fatty acyl-CoA.

References
PMID 8944226, PMID 21676256, PMID 21985965, PMID 10731132, PMID 12537568, PMID 12537572, PMID 8985246